Anaplerotic Reactions in an organism or community that the file does not name
Subsystem of lane122s000517_bin.1.p (franciscozorrilla/soil_auxo), a genome-scale metabolic model of an organism or community that the file does not name. It holds 4 reactions and 5 genes.
The model file names no subsystems; reactions are grouped by the subsystem or pathway that their identifiers have in BiGG, VMH, KEGG or MetaCyc, so a group may be only a fragment of its pathway.

1. Malic enzyme (NAD), EC 1.1.1.38, 1.1.1.39
   L-Malate + NAD+ => CO2 + NADH + Pyruvate  (cytosol)
   Genes: NODE_2_length_853550_cov_63_413624_578
   Rhea 12653, 12654; KEGG R00214; MetaNetX MNXR101446

2. Malic enzyme (NADP), EC 1.1.1.40
   L-Malate + NADP+ => CO2 + NADPH + Pyruvate  (cytosol)
   Genes: NODE_7_length_132102_cov_58_324226_88
   Rhea 18253, 18254; KEGG R00216; MetaNetX MNXR101443

3. Inorganic diphosphatase, EC 3.6.1.1
   H2O + Diphosphate => H+ + 2 Phosphate  (cytosol)
   Genes: NODE_10_length_103748_cov_68_628479_58 or NODE_7_length_132102_cov_58_324226_95
   Rhea 24576, 24577; KEGG R00004; MetaNetX MNXR100808

4. Phosphoenolpyruvate carboxykinase, EC 4.1.1.49
   ATP + Oxaloacetate => ADP + CO2 + Phosphoenolpyruvate  (cytosol)
   Genes: NODE_9_length_105976_cov_59_640724_76
   Rhea 18617, 18618; KEGG R00341; MetaNetX MNXR103099